UMP biosynthesis I in an organism or community that the file does not name
Subsystem of Cecum.out.p_ctg.gfa.seq.fa.len.linear.fa.bin.510 (ParkinsonLab/ChickenGIT_modeling), a genome-scale metabolic model of an organism or community that the file does not name. It holds 8 reactions and 6 genes.

- H2O + 2 ATP + L-Glutamine + H2CO3 => Phosphate + 2 H+ + 2 ADP + Carbamoylphosphate + L-Glutamate in the cytosol. hydrogen-carbonate:L-glutamine amido-ligase (ADP-forming, carbamate-phosphorylating) (EC 6.3.5.5, 2.7.2.9), encoded by sequence_2_490380_491450 and sequence_2_491690_494866.
- Carbamoylphosphate + L-Aspartate <=> Phosphate + H+ + N-Carbamoyl-L-aspartate in the cytosol. Carbamoyl-phosphate:L-aspartate carbamoyltransferase (EC 2.1.3.2), encoded by sequence_2_137117_137941.
- H2O + S-Dihydroorotate <=> H+ + N-Carbamoyl-L-aspartate in the cytosol. (S)-Dihydroorotate amidohydrolase (EC 3.5.2.3), encoded by sequence_2_138726_139985.
- 2 ATP + NH3 + H2CO3 => Phosphate + 2 H+ + 2 ADP + Carbamoylphosphate in the cytosol. rxn07456 (EC 6.3.5.5, 2.7.2.9), encoded by sequence_2_490380_491450 and sequence_2_491690_494866.
- S-Dihydroorotate + Ubiquinone-8 => Orotate + Ubiquinol-8 in the cytosol. (S)-dihydroorotate:quinone oxidoreductase (EC 1.3.98.1, 1.3.3.1), encoded by sequence_2_143455_144354.
- PRPP + Orotate => PPi + H+ + Orotidylic acid in the cytosol. Orotidine-5'-phosphate:diphosphate phospho-alpha-D-ribosyl-transferase (EC 2.4.2.10), no gene assigned.
- H+ + Orotidylic acid => CO2 + UMP in the cytosol. orotidine-5'-phosphate carboxy-lyase (UMP-forming) (EC 4.1.1.23), encoded by sequence_2_140628_141548.
- PRPP + 5-FU => PPi + 5-Fluorouridine monophosphate in the cytosol. 5-fluorouridine monophosphate:diphosphate phospho-alpha-D-ribosyl-transferase (EC 2.4.2.10), no gene assigned.